One subsystem of 86332.0 (lanl/friendlyNets), a genome-scale metabolic model of Mogibacterium pumilum: 12 reactions and 10 genes.
The model file names no subsystems; reactions are grouped by the subsystem or pathway that their identifiers have in BiGG, VMH, KEGG or MetaCyc, so a group may be only a fragment of its pathway.

1. Nicotinamide ribonucleotide phosphohydrolase, EC 3.1.3.5
   Nicotinamide ribonucleotide + H2O => N-Ribosylnicotinamide + Phosphate  (cytosol)
   Genes: WP_094233401.1

2. Nicotinamide-D-ribonucleotide amidohydrolase, EC 3.5.1.42
   H2O + Nicotinamide ribonucleotide <=> NH3 + Nicotinate ribonucleotide  (cytosol)
   Genes: WP_157682581.1

3. Nicotinate D-ribonucleotide phosphohydrolase, EC 3.1.3.5
   Nicotinate ribonucleotide + H2O => Nicotinate D-ribonucleoside + Phosphate  (cytosol)
   Genes: WP_094233401.1 or WP_094234336.1

4. ATP:nicotinamide-nucleotide adenylyltransferase, EC 2.7.7.1, 2.7.7.18
   ATP + Nicotinate ribonucleotide <=> Deamido-NAD + PPi  (cytosol)
   Genes: WP_094234265.1

5. deamido-NAD+:ammonia ligase (AMP-forming), EC 6.3.1.5, 6.3.5.1
   ATP + NH3 + Deamido-NAD => NAD + PPi + AMP + 2 H+  (cytosol)
   Genes: WP_094234167.1 or WP_094233308.1

6. Nicotinate D-ribonucleotide:diphosphate phosphoribosyltransferase, EC 2.4.2.11
   PPi + Nicotinate ribonucleotide <=> PRPP + Niacin  (cytosol)
   Genes: WP_094234657.1

7. nicotinamide-D-ribonucleotide:diphosphate phospho-alpha-D-ribosyltransferase, EC 2.4.2.12
   PPi + Nicotinamide ribonucleotide <=> Nicotinamide + PRPP  (cytosol)
   Genes: WP_094234166.1

8. nicotinic acid mononucleotide pyrophosphorylase, EC 2.4.2.11, 6.3.4.21
   H2O + ATP + PRPP + Niacin => ADP + Phosphate + PPi + H+ + Nicotinate ribonucleotide  (cytosol)
   Genes: WP_094234657.1

9. Nicotinamide amidohydrolase, EC 3.5.1.19, 3.5.1.4
   H2O + Nicotinamide => Niacin + NH3  (cytosol)
   Genes: WP_094234164.1

10. ATP:nicotinamide-nucleotide adenylyltransferase, EC 2.7.7.1, 2.7.7.18
   ATP + Nicotinamide ribonucleotide => NAD + PPi  (cytosol)
   Genes: WP_094234265.1

11. ATP:NAD+ 2'-phosphotransferase, EC 2.7.1.23
   ATP + NAD => NADP + ADP + H+  (cytosol)
   Genes: WP_094234289.1

12. NADP+ 2'-phosphohydrolase, EC 3.1.3.-, 3.1.3.2
   H2O + NADP => NAD + Phosphate  (cytosol)

Subsystem: Nicotinate and nicotinamide metabolism